Pathway: ABC transporters - Coxiella burnetii RSA 493
KEGG pathway cbu02010
Organism: Coxiella burnetii RSA 493 (Prokaryotes > Bacteria > other Gammaproteobacteria > Coxiella)
Derived from the reference map by orthology, which does not show that the pathway is active here.
Class: Environmental Information Processing > Membrane transport

The ATP-binding cassette (ABC) transporters form one of the largest known protein families, and are widespread in bacteria, archaea, and eukaryotes. They couple ATP hydrolysis to active transport of a wide variety of substrates such as ions, sugars, lipids, sterols, peptides, proteins, and drugs. The structure of a prokaryotic ABC transporter usually consists of three components; typically two integral membrane proteins each having six transmembrane segments, two peripheral proteins that bind and hydrolyze ATP, and a periplasmic (or lipoprotein) substrate-binding protein. Many of the genes for the three components form operons as in fact observed in many bacterial and archaeal genomes. On the other hand, in a typical eukaryotic ABC transporter, the membrane spanning protein and the ATP-binding protein are fused, forming a multi-domain protein with the membrane-spanning domain (MSD) and the nucleotide-binding domain (NBD).

Interactions and regulation (reference wiring, genes placed by orthology)
Lipopolysaccharide is linked to the complex of rfbI + CBU_0703 [wzm] (relation type not given).
L-Arginine is linked to the complex of artP + artQ + artM + CBU_0482 [artI] (relation type not given).
Lipoprotein is linked to the complex of lolD + lolC (relation type not given).
Lipopolysaccharide is linked to the complex of CBU_0746 [lptB] + CBU_0810 [lptG] + CBU_0809 [lptF] (relation type not given).
Betaine/Choline/L-Proline is linked to the complex of CBU_0178 [opuA] + CBU_0177 [opuC] (relation type not given).
D-Methionine is linked to the complex of CBU_0107 [metN] + CBU_0108 [metI] + CBU_0109 [metQ] (relation type not given).
Phospholipid is linked to the complex of CBU_0728 [mlaF] + CBU_0727 [mlaE] + CBU_0729 [mlaD] (relation type not given).

Genes
CBU_0177: glycine betaine transport system permease protein [K05845, K05846]
CBU_0178: glycine betaine ABC transporter ATP-binding protein [K05847; EC 7.6.2.9]
CBU_0729: hypothetical protein [K02067]
CBU_0727: ABC transporter permease [K02066]
CBU_0728: ABC transporter ATP-binding protein [K02065]
CBU_0482: arginine-binding protein [K09997]
artM (CBU_0484): arginine ABC transporter permease [K09998]
artQ (CBU_0483): arginine ABC transporter permease [K09999]
artP (CBU_0481): arginine ABC transporter ATP-binding protein [K10000; EC 7.4.2.1]
CBU_0109: methionine-binding protein [K02073]
CBU_0108: methionine ABC transporter permease [K02072]
CBU_0107: methionine ABC transporter ATP-binding protein [K02071]
CBU_0703: O-antigen export system permease protein [K09690]
rfbI (CBU_0704): polysaccharide export ATP-binding protein [K09691; EC 7.5.2.14]
lolC (CBU_1001): lipoprotein releasing system transmembrane protein [K09808]
lolD (CBU_1000): lipoprotein releasing system ATP-binding protein [K09810; EC 7.6.2.-]
CBU_0809: membrane-spanning protein [K07091]
CBU_0810: membrane-spanning protein [K11720]
CBU_0746: LPS ABC transporter ATP-binding protein [K06861; EC 7.5.2.5]
ftsX (CBU_1905): cell division protein [K09811]
ftsE (CBU_1904): cell division ATP-binding protein [K09812]
CBU_0856: phospholipid-lipopolysaccharide ABC transporter permease/ATP-binding protein [K11085; EC 7.5.2.6]
